A KEGG organism pathway
Organism: Hydrogenimonas cancrithermarum (Prokaryotes > Bacteria > Campylobacterota > Hydrogenimonas) (part 2 of 5)
Derived from the reference map by orthology, which does not show that the pathway is active here.

Reaction sequence 12:
7. (S)-Malate <=> Oxaloacetate. (S)-Malate + NAD+ <=> Oxaloacetate + NADH + H+ (R00342, EC 1.1.1.37). Catalysed by malate dehydrogenase: mdh (HCR_04820).

Reaction sequence 13:
1. L-Aspartate <=> 4-Phospho-L-aspartate. Reaction R00480 (lysC), as in step 1 of reaction sequence 4.
2. 4-Phospho-L-aspartate <=> L-Aspartate 4-semialdehyde. Reaction R02291 (asd), as in step 2 of reaction sequence 4.
3. L-Aspartate 4-semialdehyde <=> L-Homoserine. L-Homoserine + NAD+ <=> L-Aspartate 4-semialdehyde + NADH + H+ (R01773, EC 1.1.1.3). Catalysed by homoserine dehydrogenase: hom (HCR_10720). Alternatively: L-Homoserine + NADP+ <=> L-Aspartate 4-semialdehyde + NADPH + H+ (R01775, EC 1.1.1.3). Catalysed by homoserine dehydrogenase: hom.
4. L-Homoserine <=> O-Phospho-L-homoserine. ATP + L-Homoserine <=> ADP + O-Phospho-L-homoserine (R01771, EC 2.7.1.39). Catalysed by homoserine kinase: thrB (HCR_08600).
5. O-Phospho-L-homoserine <=> L-Threonine. O-Phospho-L-homoserine + H2O <=> L-Threonine + Orthophosphate (R01466, EC 4.2.3.1). Catalysed by threonine synthase: thrC (HCR_04390).

Reaction sequence 14:
1. Nitrate <=> Nitrite. Nitrite + Acceptor + H2O <=> Nitrate + Reduced acceptor (R00798, EC 1.7.99.-). Catalysed by nitrate reductase (cytochrome): napA (HCR_19470); nitrate reductase (cytochrome), electron transfer subunit: napB (HCR_19440).
Alternative to step 1: Nitrate <=> Nitrite. 2 Ferrocytochrome + Nitrate <=> 2 Ferricytochrome + Nitrite + H2O (R03071, EC 1.9.6.1). Catalysed by nitrate reductase (cytochrome): napA.
2. Nitrite <=> Nitric oxide. Nitric oxide + H2O + Ferricytochrome c <=> Nitrite + Ferrocytochrome c + H+ (R00783, EC 1.7.2.1). Catalysed by nitrite reductase (NO-forming) / hydroxylamine reductase: HCR_19550. Alternatively: Nitric oxide + H2O + Oxidized azurin <=> Nitrite + Reduced azurin + H+ (R00785, EC 1.7.2.1). Catalysed by nitrite reductase (NO-forming) / hydroxylamine reductase: HCR_19550.
3. Nitric oxide <=> Nitrous oxide. 2 Nitric oxide + 2 Ferrocytochrome c + 2 H+ <=> Nitrous oxide + 2 Ferricytochrome c + H2O (R00294, EC 1.7.2.5). Catalysed by nitric oxide reductase subunit C: HCR_19520; nitric oxide reductase subunit B: norB (HCR_19530).
4. Nitrous oxide <=> Nitrogen. Nitrogen + 2 Ferricytochrome c + H2O <=> Nitrous oxide + 2 Ferrocytochrome c + 2 H+ (R02804, EC 1.7.2.4). Catalysed by nitrous-oxide reductase: HCR_07500, HCR_07530.

Reaction sequence 15:
1. L-Glutamate <=> N-Acetyl-L-glutamate. Acetyl-CoA + L-Glutamate <=> CoA + N-Acetyl-L-glutamate (R00259, EC 2.3.1.1). Catalysed by amino-acid N-acetyltransferase: HCR_22310; glutamate N-acetyltransferase / amino-acid N-acetyltransferase: argJ (HCR_09960).
2. N-Acetyl-L-glutamate <=> N-Acetyl-L-glutamate 5-phosphate. ATP + N-Acetyl-L-glutamate <=> ADP + N-Acetyl-L-glutamate 5-phosphate (R02649, EC 2.7.2.8). Catalysed by acetylglutamate kinase: argB1 (HCR_04430).
3. N-Acetyl-L-glutamate 5-phosphate <=> N-Acetyl-L-glutamate 5-semialdehyde. N-Acetyl-L-glutamate 5-semialdehyde + Orthophosphate + NADP+ <=> N-Acetyl-L-glutamate 5-phosphate + NADPH + H+ (R03443, EC 1.2.1.38). Catalysed by N-acetyl-gamma-glutamyl-phosphate reductase: argC1 (HCR_19060).
4. N-Acetyl-L-glutamate 5-semialdehyde <=> N-Acetylornithine. N-Acetylornithine + 2-Oxoglutarate <=> N-Acetyl-L-glutamate 5-semialdehyde + L-Glutamate (R02283, EC 2.6.1.11). Catalysed by acetylornithine/N-succinyldiaminopimelate aminotransferase: argD.
5. N-Acetylornithine <=> L-Ornithine. N-Acetylornithine + L-Glutamate <=> L-Ornithine + N-Acetyl-L-glutamate (R02282, EC 2.3.1.35). Catalysed by glutamate N-acetyltransferase / amino-acid N-acetyltransferase: argJ.

Reaction sequence 16:
1. IMP <=> Xanthosine 5'-phosphate. IMP + NAD+ + H2O <=> Xanthosine 5'-phosphate + NADH + H+ (R01130, EC 1.1.1.205). Catalysed by IMP dehydrogenase: guaB (HCR_21040).
2. Xanthosine 5'-phosphate <=> GMP. ATP + Xanthosine 5'-phosphate + Ammonia <=> AMP + Diphosphate + GMP (R01230, EC 6.3.5.2). Catalysed by GMP synthase (glutamine-hydrolysing): guaA (HCR_18300). Alternatively: ATP + Xanthosine 5'-phosphate + L-Glutamine + H2O <=> AMP + Diphosphate + GMP + L-Glutamate (R01231, EC 6.3.5.2). Catalysed by GMP synthase (glutamine-hydrolysing): guaA.
3. GMP <=> GDP. ATP + GMP <=> ADP + GDP (R00332, EC 2.7.4.8). Catalysed by guanylate kinase: gmk (HCR_10360).
4. GDP <=> GTP. ATP + GDP <=> ADP + GTP (R00330, EC 2.7.4.6). Catalysed by nucleoside-diphosphate kinase: ndk.

Reaction sequence 17:
1. UMP <=> UDP. ATP + UMP <=> ADP + UDP (R00158, EC 2.7.4.22). Catalysed by uridylate kinase: pyrH (HCR_22080).
2. UDP <=> UTP. ATP + UDP <=> ADP + UTP (R00156, EC 2.7.4.6). Catalysed by nucleoside-diphosphate kinase: ndk.
3. UTP <=> CTP. ATP + UTP + Ammonia <=> ADP + Orthophosphate + CTP (R00571, EC 6.3.4.2). Catalysed by CTP synthase: pyrG_1 (HCR_12260), pyrG_2 (HCR_13430). Alternatively: ATP + UTP + L-Glutamine + H2O <=> ADP + Orthophosphate + CTP + L-Glutamate (R00573, EC 6.3.4.2). Catalysed by CTP synthase: pyrG_1, pyrG_2.
4. CTP <=> CDP. ATP + CDP <=> ADP + CTP (R00570, EC 2.7.4.6). Catalysed by nucleoside-diphosphate kinase: ndk.

Reaction sequence 18:
1. Sedoheptulose 7-phosphate <=> D-glycero-beta-D-manno-Heptose 7-phosphate (R05645, EC 5.3.1.28). Catalysed by D-sedoheptulose 7-phosphate isomerase: gmhA1 (HCR_17500).
2. D-glycero-beta-D-manno-Heptose 7-phosphate <=> D-glycero-beta-D-manno-Heptose 1,7-bisphosphate. ATP + D-glycero-beta-D-manno-Heptose 7-phosphate <=> ADP + D-glycero-beta-D-manno-Heptose 1,7-bisphosphate (R05646, EC 2.7.1.167). Catalysed by D-beta-D-heptose 7-phosphate kinase / D-beta-D-heptose 1-phosphate adenosyltransferase: hldE (HCR_17480).
3. D-glycero-beta-D-manno-Heptose 1,7-bisphosphate <=> D-glycero-beta-D-manno-Heptose 1-phosphate. D-glycero-beta-D-manno-Heptose 1,7-bisphosphate + H2O <=> D-glycero-beta-D-manno-Heptose 1-phosphate + Orthophosphate (R05647, EC 3.1.3.82). Catalysed by D-glycero-D-manno-heptose 1,7-bisphosphate phosphatase: HCR_17440.
4. D-glycero-beta-D-manno-Heptose 1-phosphate <=> ADP-D-glycero-beta-D-manno-heptose. ATP + D-glycero-beta-D-manno-Heptose 1-phosphate <=> Diphosphate + ADP-D-glycero-beta-D-manno-heptose (R05644, EC 2.7.7.70). Catalysed by D-beta-D-heptose 7-phosphate kinase / D-beta-D-heptose 1-phosphate adenosyltransferase: hldE.
5. ADP-D-glycero-beta-D-manno-heptose <=> ADP-L-glycero-beta-D-manno-heptose (R05176, EC 5.1.3.20). Catalysed by ADP-L-glycero-D-manno-heptose 6-epimerase: hldD (HCR_17460).

Reaction sequence 19:
1. L-Aspartate <=> Iminoaspartate. L-Aspartate + Oxygen <=> Iminoaspartate + Hydrogen peroxide (R00481, EC 1.4.3.16). Catalysed by L-aspartate oxidase: nadB (HCR_18280).
2. Iminoaspartate <=> Quinolinate. Quinolinate + 2 H2O + Orthophosphate <=> Iminoaspartate + Glycerone phosphate (R04292, EC 2.5.1.72). Catalysed by quinolinate synthase: nadA (HCR_08670).
3. Quinolinate <=> Nicotinate D-ribonucleotide. Nicotinate D-ribonucleotide + Diphosphate + CO2 <=> Quinolinate + 5-Phospho-alpha-D-ribose 1-diphosphate (R03348, EC 2.4.2.19). Catalysed by nicotinate-nucleotide pyrophosphorylase (carboxylating): nadC (HCR_08660).
4. Nicotinate D-ribonucleotide <=> Deamino-NAD+. ATP + Nicotinate D-ribonucleotide <=> Diphosphate + Deamino-NAD+ (R03005, EC 2.7.7.18). Catalysed by nicotinate-nucleotide adenylyltransferase: nadD (HCR_10320).
5. Deamino-NAD+ <=> NAD+. ATP + Deamino-NAD+ + L-Glutamine + H2O <=> AMP + Diphosphate + NAD+ + L-Glutamate (R00257, EC 6.3.5.1). Catalysed by NAD+ synthase (glutamine-hydrolysing): nadE (HCR_20630).

Reaction sequence 20:
1. L-Valine <=> 3-Methyl-2-oxobutanoic acid. Reaction R01214 (ilvE), as in step 5 of reaction sequence 2.
2. 3-Methyl-2-oxobutanoic acid <=> 2-Dehydropantoate. 5,10-Methylenetetrahydrofolate + 3-Methyl-2-oxobutanoic acid + H2O <=> Tetrahydrofolate + 2-Dehydropantoate (R01226, EC 2.1.2.11). Catalysed by 3-methyl-2-oxobutanoate hydroxymethyltransferase: panB (HCR_09410).
3. 2-Dehydropantoate <=> (R)-Pantoate. (R)-Pantoate + NADP+ <=> 2-Dehydropantoate + NADPH + H+ (R02472, EC 1.1.1.169). Catalysed by 2-dehydropantoate 2-reductase: ykpB (HCR_08240).
4. New starting compound: L-Aspartate <=> beta-Alanine. L-Aspartate <=> beta-Alanine + CO2 (R00489, EC 4.1.1.11). Catalysed by aspartate 1-decarboxylase: panD (HCR_15490).
5. (R)-Pantoate + beta-Alanine <=> Pantothenate. ATP + (R)-Pantoate + beta-Alanine <=> AMP + Diphosphate + Pantothenate (R02473, EC 6.3.2.1). Catalysed by pantoate--beta-alanine ligase: panC (HCR_16200).

Reaction sequence 21:
1. D-Fructose 6-phosphate + D-Glyceraldehyde 3-phosphate <=> D-Erythrose 4-phosphate + D-Xylulose 5-phosphate (R01067, EC 2.2.1.1). Catalysed by transketolase: tkt (HCR_15530).
2. D-Erythrose 4-phosphate + D-Fructose 6-phosphate <=> Sedoheptulose 7-phosphate + D-Glyceraldehyde 3-phosphate. Sedoheptulose 7-phosphate + D-Glyceraldehyde 3-phosphate <=> D-Erythrose 4-phosphate + D-Fructose 6-phosphate (R08575, EC 2.2.1.2). Catalysed by transaldolase: tal (HCR_09020).
3. Sedoheptulose 7-phosphate + D-Glyceraldehyde 3-phosphate <=> D-Ribose 5-phosphate + D-Xylulose 5-phosphate (R01641, EC 2.2.1.1). Catalysed by transketolase: tkt.
4. D-Xylulose 5-phosphate <=> D-Ribulose 5-phosphate. D-Ribulose 5-phosphate <=> D-Xylulose 5-phosphate (R01529, EC 5.1.3.1). Catalysed by ribulose-phosphate 3-epimerase: rpe (HCR_09920).
5. D-Ribulose 5-phosphate <=> D-Ribose 5-phosphate. D-Ribose 5-phosphate <=> D-Ribulose 5-phosphate (R01056, EC 5.3.1.6). Catalysed by ribose 5-phosphate isomerase B: rpiB (HCR_22680).

Reaction sequence 22:
1. Pantothenate <=> D-4'-Phosphopantothenate. ATP + Pantothenate <=> ADP + D-4'-Phosphopantothenate (R03018, EC 2.7.1.33). Catalysed by type III pantothenate kinase: coaX (HCR_05910).
2. D-4'-Phosphopantothenate <=> (R)-4'-Phosphopantothenoyl-L-cysteine. CTP + D-4'-Phosphopantothenate + L-Cysteine <=> CMP + Diphosphate + (R)-4'-Phosphopantothenoyl-L-cysteine (R04231, EC 6.3.2.5). Catalysed by phosphopantothenoylcysteine decarboxylase / phosphopantothenate---cysteine ligase: HCR_05250.
3. (R)-4'-Phosphopantothenoyl-L-cysteine <=> Pantetheine 4'-phosphate. (R)-4'-Phosphopantothenoyl-L-cysteine <=> Pantetheine 4'-phosphate + CO2 (R03269, EC 4.1.1.36). Catalysed by phosphopantothenoylcysteine decarboxylase / phosphopantothenate---cysteine ligase: HCR_05250.
4. Pantetheine 4'-phosphate <=> Dephospho-CoA. ATP + Pantetheine 4'-phosphate <=> Diphosphate + Dephospho-CoA (R03035, EC 2.7.7.3). Catalysed by pantetheine-phosphate adenylyltransferase: coaD (HCR_04970).
5. Dephospho-CoA <=> CoA. ATP + Dephospho-CoA <=> ADP + CoA (R00130, EC 2.7.1.24). Catalysed by dephospho-CoA kinase: coaE (HCR_14650).

Reaction sequence 23:
1. Pimeloyl-[acyl-carrier protein] <=> 8-Amino-7-oxononanoate. Pimeloyl-[acyl-carrier protein] + L-Alanine <=> 8-Amino-7-oxononanoate + Acyl-carrier protein + CO2 (R10124, EC 2.3.1.47). Catalysed by 8-amino-7-oxononanoate synthase: HCR_16430.
2. New starting compound: Pimeloyl-CoA <=> 8-Amino-7-oxononanoate. Pimeloyl-CoA + L-Alanine <=> 8-Amino-7-oxononanoate + CoA + CO2 (R03210, EC 2.3.1.47). Catalysed by 8-amino-7-oxononanoate synthase: HCR_16430.
3. 8-Amino-7-oxononanoate <=> 7,8-Diaminononanoate. S-Adenosyl-L-methionine + 8-Amino-7-oxononanoate <=> S-Adenosyl-4-methylthio-2-oxobutanoate + 7,8-Diaminononanoate (R03231, EC 2.6.1.62). Catalysed by adenosylmethionine---8-amino-7-oxononanoate aminotransferase: bioA (HCR_04260).
4. 7,8-Diaminononanoate <=> Dethiobiotin. ATP + 7,8-Diaminononanoate + CO2 <=> ADP + Orthophosphate + Dethiobiotin (R03182, EC 6.3.3.3). Catalysed by dethiobiotin synthetase: HCR_09070.
5. Dethiobiotin <=> Biotin. Dethiobiotin + Sulfur donor + 2 S-Adenosyl-L-methionine + 2 e- + 2 H+ <=> Biotin + 2 L-Methionine + 2 5'-Deoxyadenosine (R01078, EC 2.8.1.6). Catalysed by biotin synthase: bioB_1 (HCR_11690), bioB_2 (HCR_12860).

Reaction sequence 24:
1. GTP <=> (8S)-3',8-Cyclo-7,8-dihydroguanosine 5'-triphosphate. GTP + S-Adenosyl-L-methionine + Reduced acceptor <=> (8S)-3',8-Cyclo-7,8-dihydroguanosine 5'-triphosphate + 5'-Deoxyadenosine + L-Methionine + Acceptor (R09394, EC 4.1.99.22). Catalysed by GTP 3',8-cyclase: moaA (HCR_10950).
2. (8S)-3',8-Cyclo-7,8-dihydroguanosine 5'-triphosphate <=> Precursor Z. (8S)-3',8-Cyclo-7,8-dihydroguanosine 5'-triphosphate + H2O <=> Precursor Z + Diphosphate (R11372, EC 4.6.1.17). Catalysed by cyclic pyranopterin monophosphate synthase: moaC (HCR_13570).
3. Precursor Z <=> Molybdopterin. Precursor Z + 2 Thiocarboxy-[sulfur-carrier protein] <=> Molybdopterin + 2 Sulfur-carrier protein (R09395, EC 2.8.1.12). Catalysed by molybdopterin synthase catalytic subunit: moaE_1 (HCR_11410), moaE_2 (HCR_12580).
4. Molybdopterin <=> Adenylated molybdopterin. ATP + Molybdopterin <=> Diphosphate + Adenylated molybdopterin (R09726, EC 2.7.7.75). Catalysed by molybdopterin adenylyltransferase: mogA (HCR_02650).
5. Adenylated molybdopterin <=> Molybdoenzyme molybdenum cofactor. Adenylated molybdopterin + Molybdate <=> Molybdoenzyme molybdenum cofactor + AMP + H2O (R09735, EC 2.10.1.1). Catalysed by molybdopterin molybdotransferase: moeA (HCR_10900), moeA2_1 (HCR_11400), moeA2_2 (HCR_12570).

Reaction sequence 25:
1. Chorismate <=> 3-[(1-Carboxyvinyl)oxy]benzoate. Chorismate <=> 3-[(1-Carboxyvinyl)oxy]benzoate + H2O (R10666, EC 4.2.1.151). Catalysed by chorismate dehydratase: mqnA_1 (HCR_11430), mqnA_2 (HCR_12600).
2. 3-[(1-Carboxyvinyl)oxy]benzoate <=> 6-Amino-6-deoxyfutalosine. S-Adenosyl-L-methionine + 3-[(1-Carboxyvinyl)oxy]benzoate + H2O <=> 6-Amino-6-deoxyfutalosine + L-Methionine + HCO3- (R10667, EC 2.5.1.120). Catalysed by aminodeoxyfutalosine synthase: mqnE (HCR_21450).
3. 6-Amino-6-deoxyfutalosine <=> Dehypoxanthine futalosine. 6-Amino-6-deoxyfutalosine + H2O <=> Dehypoxanthine futalosine + Adenine (R10668, EC 3.2.2.30). Catalysed by adenosylhomocysteine/aminodeoxyfutalosine nucleosidase: pfs (HCR_06410).
4. Dehypoxanthine futalosine <=> Cyclic dehypoxanthine futalosine. Dehypoxanthine futalosine + S-Adenosyl-L-methionine <=> Cyclic dehypoxanthine futalosine + 5'-Deoxyadenosine + L-Methionine (R08588, EC 1.21.98.1). Catalysed by cyclic dehypoxanthinyl futalosine synthase: mqnC (HCR_18070).
5. Cyclic dehypoxanthine futalosine <=> 1,4-Dihydroxy-6-naphthoate. Cyclic dehypoxanthine futalosine <=> 1,4-Dihydroxy-6-naphthoate + Glycerone (R08589, EC 4.1.99.29). Catalysed by 5,8-dihydroxy-2-naphthoate synthase: mqnD_1 (HCR_11760), mqnD_2 (HCR_12930).

Reaction sequence 26:
1. IMP <=> N6-(1,2-Dicarboxyethyl)-AMP. GTP + IMP + L-Aspartate <=> GDP + Orthophosphate + N6-(1,2-Dicarboxyethyl)-AMP (R01135, EC 6.3.4.4). Catalysed by adenylosuccinate synthase: purA_1 (HCR_11320), purA_2 (HCR_12490).
2. N6-(1,2-Dicarboxyethyl)-AMP <=> AMP. N6-(1,2-Dicarboxyethyl)-AMP <=> Fumarate + AMP (R01083, EC 4.3.2.2). Catalysed by adenylosuccinate lyase: purB (HCR_14430).
3. AMP <=> ADP. ATP + AMP <=> 2 ADP (R00127, EC 2.7.4.3). Catalysed by adenylate kinase: adk (HCR_22180).
4. ADP <=> ATP. ATP + NDP <=> ADP + Nucleoside triphosphate (R00331, EC 2.7.4.6). Catalysed by nucleoside-diphosphate kinase: ndk.

Reaction sequence 27:
1. D-Ribulose 5-phosphate <=> D-Arabinose 5-phosphate. D-Arabinose 5-phosphate <=> D-Ribulose 5-phosphate (R01530, EC 5.3.1.13). Catalysed by arabinose-5-phosphate isomerase: kpsF (HCR_14500).
2. D-Arabinose 5-phosphate <=> 3-Deoxy-D-manno-octulosonate 8-phosphate. 3-Deoxy-D-manno-octulosonate 8-phosphate + Orthophosphate <=> Phosphoenolpyruvate + D-Arabinose 5-phosphate + H2O (R03254, EC 2.5.1.55). Catalysed by 2-dehydro-3-deoxyphosphooctonate aldolase (KDO 8-P synthase): kdsA (HCR_18040).
3. 3-Deoxy-D-manno-octulosonate 8-phosphate <=> 3-Deoxy-D-manno-octulosonate. 3-Deoxy-D-manno-octulosonate 8-phosphate + H2O <=> 3-Deoxy-D-manno-octulosonate + Orthophosphate (R03350, EC 3.1.3.45). Catalysed by 3-deoxy-D-manno-octulosonate 8-phosphate phosphatase (KDO 8-P phosphatase): HCR_22270.
4. 3-Deoxy-D-manno-octulosonate <=> CMP-3-deoxy-D-manno-octulosonate. CTP + 3-Deoxy-D-manno-octulosonate <=> Diphosphate + CMP-3-deoxy-D-manno-octulosonate (R03351, EC 2.7.7.38). Catalysed by 3-deoxy-manno-octulosonate cytidylyltransferase (CMP-KDO synthetase): kdsB (HCR_03260).

Reaction sequence 28:
1. 3-Methyl-2-oxobutanoic acid + Acetyl-CoA <=> alpha-Isopropylmalate. alpha-Isopropylmalate + CoA <=> Acetyl-CoA + 3-Methyl-2-oxobutanoic acid + H2O (R01213, EC 2.3.3.13). Catalysed by 2-isopropylmalate synthase: leuA (HCR_17880).
2. alpha-Isopropylmalate => (2R,3S)-3-Isopropylmalate. alpha-Isopropylmalate <=> 2-Isopropylmaleate + H2O (R03968, EC 4.2.1.33). Catalysed by 3-isopropylmalate/(R)-2-methylmalate dehydratase large subunit: leuC_1 (HCR_11910), leuC_2 (HCR_13080); 3-isopropylmalate/(R)-2-methylmalate dehydratase small subunit: leuD (HCR_00030). Then: (2R,3S)-3-Isopropylmalate <=> 2-Isopropylmaleate + H2O (R04001, EC 4.2.1.33). Catalysed by 3-isopropylmalate/(R)-2-methylmalate dehydratase large subunit: leuC_1, leuC_2; 3-isopropylmalate/(R)-2-methylmalate dehydratase small subunit: leuD.
3. (2R,3S)-3-Isopropylmalate <=> 4-Methyl-2-oxopentanoate. (2R,3S)-3-Isopropylmalate + NAD+ <=> (2S)-2-Isopropyl-3-oxosuccinate + NADH + H+ (R04426, EC 1.1.1.85). Catalysed by 3-isopropylmalate dehydrogenase: leuB (HCR_00040). Then: 4-Methyl-2-oxopentanoate + CO2 <=> (2S)-2-Isopropyl-3-oxosuccinate (R01652). Non-enzymatic.

Reaction sequence 29 (genes listed for only part of it):
1. Acetyl-CoA <=> Malonyl-CoA. ATP + Acetyl-CoA + HCO3- <=> ADP + Orthophosphate + Malonyl-CoA (R00742, EC 6.4.1.2). Catalysed by acetyl-CoA carboxylase, biotin carboxylase subunit: accC_1 (HCR_11510), accC_2 (HCR_12680); acetyl-CoA carboxylase carboxyl transferase subunit alpha: accA (HCR_09980); acetyl-CoA carboxylase carboxyl transferase subunit beta: accD (HCR_06340); acetyl-CoA carboxylase biotin carboxyl carrier protein: HCR_11520, HCR_12690.
2. Malonyl-CoA <=> Malonyl-[acyl-carrier protein]. Malonyl-CoA + Acyl-carrier protein <=> CoA + Malonyl-[acyl-carrier protein] (R01626, EC 2.3.1.39). Catalysed by [acyl-carrier-protein] S-malonyltransferase: fabD (HCR_06420).
3. From the substrate of step 1: Acetyl-CoA <=> Acetyl-[acyl-carrier protein]. Reaction R01624. No gene is listed for this step.
4. Acetyl-[acyl-carrier protein] + Malonyl-[acyl-carrier protein] <=> Acetoacetyl-[acp]. Reaction R04355 (HCR_09990), as in step 1 of reaction sequence 1.
Alternative to steps 3-4: Acetyl-CoA + Malonyl-[acyl-carrier protein] <=> Acetoacetyl-[acp]. Acetyl-CoA + Malonyl-[acyl-carrier protein] <=> Acetoacetyl-[acp] + CoA + CO2 (R10707, EC 2.3.1.180). Catalysed by 3-oxoacyl-[acyl-carrier-protein] synthase III: fabH (HCR_08820).

Reaction sequence 30:
1. Pyruvate + Thiamin diphosphate => 2-(alpha-Hydroxyethyl)thiamine diphosphate. Pyruvate + Thiamin diphosphate <=> 2-(alpha-Hydroxyethyl)thiamine diphosphate + CO2 (R00014, EC 1.2.4.1, 2.2.1.6). Catalysed by pyruvate dehydrogenase E1 component subunit alpha: pdhA (HCR_00620); pyruvate dehydrogenase E1 component subunit beta: acoB (HCR_00630); acetolactate synthase I/II/III large subunit: ilvI; acetolactate synthase I/III small subunit: ilvH.
2. 2-(alpha-Hydroxyethyl)thiamine diphosphate + Enzyme N6-(lipoyl)lysine <=> [Dihydrolipoyllysine-residue acetyltransferase] S-acetyldihydrolipoyllysine + Thiamin diphosphate (R03270, EC 1.2.4.1). Catalysed by pyruvate dehydrogenase E1 component subunit alpha: pdhA; pyruvate dehydrogenase E1 component subunit beta: acoB.
3. [Dihydrolipoyllysine-residue acetyltransferase] S-acetyldihydrolipoyllysine => Acetyl-CoA + Enzyme N6-(dihydrolipoyl)lysine. Acetyl-CoA + Enzyme N6-(dihydrolipoyl)lysine <=> CoA + [Dihydrolipoyllysine-residue acetyltransferase] S-acetyldihydrolipoyllysine (R02569, EC 2.3.1.12). Catalysed by pyruvate dehydrogenase E2 component (dihydrolipoyllysine-residue acetyltransferase): HCR_00640, HCR_00670.
Alternative to steps 1-3: Pyruvate <=> Acetyl-CoA. Pyruvate + CoA + NAD+ <=> Acetyl-CoA + CO2 + NADH + H+ (R00209, EC 1.2.1.104). Catalysed by pyruvate dehydrogenase E1 component subunit alpha: pdhA; pyruvate dehydrogenase E1 component subunit beta: acoB; dihydrolipoyl dehydrogenase: bkdD; pyruvate dehydrogenase E2 component (dihydrolipoyllysine-residue acetyltransferase): HCR_00640, HCR_00670. Alternatively: 2 Reduced ferredoxin + Acetyl-CoA + CO2 + 2 H+ <=> 2 Oxidized ferredoxin + Pyruvate + CoA (R01196, EC 1.2.7.1, 1.2.7.11). Catalysed by pyruvate ferredoxin oxidoreductase alpha subunit: porA (HCR_11110); pyruvate ferredoxin oxidoreductase beta subunit: HCR_11100; pyruvate ferredoxin oxidoreductase delta subunit: porD (HCR_11120); pyruvate ferredoxin oxidoreductase gamma subunit: HCR_11130; 2-oxoglutarate/2-oxoacid ferredoxin oxidoreductase subunit alpha: oorA; 2-oxoglutarate/2-oxoacid ferredoxin oxidoreductase subunit beta: oorB. Alternatively: Pyruvate + CoA + Oxidized flavodoxin <=> Acetyl-CoA + CO2 + Reduced flavodoxin (R10866, EC 1.2.8.1). Catalysed by pyruvate synthase (flavodoxin) subunit B: HCR_11100; pyruvate synthase (flavodoxin) subunit C: HCR_11130; pyruvate synthase (flavodoxin) subunit D: porD.
4. Enzyme N6-(dihydrolipoyl)lysine <=> Enzyme N6-(lipoyl)lysine. Reaction R07618 (bkdD), as in step 3 of reaction sequence 12.

Reaction sequence 31:
1. UDP-N-acetyl-alpha-D-glucosamine <=> UDP-2-acetamido-2,6-dideoxy-beta-L-arabino-hexos-4-ulose. UDP-N-acetyl-alpha-D-glucosamine <=> UDP-2-acetamido-2,6-dideoxy-beta-L-arabino-hexos-4-ulose + H2O (R09697, EC 4.2.1.115). Catalysed by UDP-N-acetylglucosamine 4,6-dehydratase: HCR_18450; UDP-N-acetylglucosamine 4,6-dehydratase: HCR_18750.
2. UDP-2-acetamido-2,6-dideoxy-beta-L-arabino-hexos-4-ulose <=> UDP-2-acetamido-2,6-dideoxy-beta-L-lyxo-4-hexulose (R12553, EC 1.1.1.367). Catalysed by UDP-2-acetamido-2,6-beta-L-arabino-hexul-4-ose reductase: capF (HCR_18440).
3. UDP-2-acetamido-2,6-dideoxy-beta-L-lyxo-4-hexulose <=> UDP-2-acetamido-2,6-dideoxy-beta-L-talose. UDP-2-acetamido-2,6-dideoxy-beta-L-lyxo-4-hexulose + NADPH + H+ <=> UDP-2-acetamido-2,6-dideoxy-beta-L-talose + NADP+ (R12552, EC 1.1.1.367). Catalysed by UDP-2-acetamido-2,6-beta-L-arabino-hexul-4-ose reductase: capF.
4. UDP-2-acetamido-2,6-dideoxy-beta-L-talose <=> UDP-N-acetyl-beta-L-fucosamine (R10676, EC 5.1.3.28). Catalysed by UDP-N-acetyl-L-fucosamine synthase: fnlC (HCR_18430).

Reaction sequence 32:
1. D-Glucose 1-phosphate <=> dTDP-glucose. dTTP + D-Glucose 1-phosphate <=> Diphosphate + dTDP-glucose (R02328, EC 2.7.7.24). Catalysed by glucose-1-phosphate thymidylyltransferase: rfbA (HCR_18920).
2. dTDP-glucose <=> dTDP-4-oxo-6-deoxy-D-glucose. dTDP-glucose <=> dTDP-4-oxo-6-deoxy-D-glucose + H2O (R06513, EC 4.2.1.46). Catalysed by dTDP-glucose 4,6-dehydratase: rfbB (HCR_18910).
3. dTDP-4-oxo-6-deoxy-D-glucose <=> dTDP-4-amino-4,6-dideoxy-D-galactose. dTDP-4-amino-4,6-dideoxy-D-galactose + 2-Oxoglutarate <=> dTDP-4-oxo-6-deoxy-D-glucose + L-Glutamate (R04438, EC 2.6.1.59). Catalysed by dTDP-4-amino-4,6-dideoxygalactose transaminase: wecE (HCR_18870).
4. dTDP-4-amino-4,6-dideoxy-D-galactose <=> dTDP-4-acetamido-4,6-dideoxy-alpha-D-galactose. Acetyl-CoA + dTDP-4-amino-4,6-dideoxy-D-galactose <=> CoA + dTDP-4-acetamido-4,6-dideoxy-alpha-D-galactose (R10142, EC 2.3.1.210). Catalysed by dTDP-4-amino-4,6-dideoxy-D-galactose acyltransferase: HCR_18880.

Reaction sequence 33:
1. L-Glutamate <=> L-Glutamyl 5-phosphate. ATP + L-Glutamate <=> ADP + L-Glutamyl 5-phosphate (R00239, EC 2.7.2.11). Catalysed by glutamate 5-kinase: proB (HCR_07180).
2. L-Glutamyl 5-phosphate <=> L-Glutamate 5-semialdehyde. L-Glutamate 5-semialdehyde + Orthophosphate + NADP+ <=> L-Glutamyl 5-phosphate + NADPH + H+ (R03313, EC 1.2.1.41). Catalysed by glutamate-5-semialdehyde dehydrogenase: proA (HCR_03870).
3. L-Glutamate 5-semialdehyde <=> (S)-1-Pyrroline-5-carboxylate. L-Glutamate 5-semialdehyde <=> (S)-1-Pyrroline-5-carboxylate + H2O (R03314). Non-enzymatic.
4. (S)-1-Pyrroline-5-carboxylate <=> L-Proline. L-Proline + NADP+ <=> (S)-1-Pyrroline-5-carboxylate + NADPH + H+ (R01251, EC 1.5.1.2). Catalysed by pyrroline-5-carboxylate reductase: proC (HCR_18170).

Reaction sequence 34:
1. Phosphatidate <=> CDP-diacylglycerol. CTP + Phosphatidate <=> Diphosphate + CDP-diacylglycerol (R01799, EC 2.7.7.41). Catalysed by phosphatidate cytidylyltransferase: cdsA_1 (HCR_11870), cdsA_2 (HCR_13040).
2. CDP-diacylglycerol <=> Phosphatidylserine. CDP-diacylglycerol + L-Serine <=> CMP + Phosphatidylserine (R01800, EC 2.7.8.8). Catalysed by CDP-diacylglycerol---serine O-phosphatidyltransferase: pssA_1 (HCR_04580), pssA_2 (HCR_17870).
3. Phosphatidylserine <=> Phosphatidylethanolamine. Phosphatidylserine <=> Phosphatidylethanolamine + CO2 (R02055, EC 4.1.1.65). Catalysed by phosphatidylserine decarboxylase: HCR_17860, psd (HCR_22560).

Reaction sequence 35:
1. Carbamoyl phosphate + L-Ornithine <=> L-Citrulline. Carbamoyl phosphate + L-Ornithine <=> Orthophosphate + L-Citrulline (R01398, EC 2.1.3.3). Catalysed by ornithine carbamoyltransferase: argF (HCR_09510).
2. L-Citrulline + L-Aspartate <=> N-(L-Arginino)succinate. ATP + L-Citrulline + L-Aspartate <=> AMP + Diphosphate + N-(L-Arginino)succinate (R01954, EC 6.3.4.5). Catalysed by argininosuccinate synthase: argG (HCR_03130).
3. N-(L-Arginino)succinate <=> L-Arginine + Fumarate. N-(L-Arginino)succinate <=> Fumarate + L-Arginine (R01086, EC 4.3.2.1). Catalysed by argininosuccinate lyase: argH (HCR_21540).

Reaction sequence 36:
1. D-Fructose 6-phosphate <=> D-Mannose 6-phosphate. D-Mannose 6-phosphate <=> D-Fructose 6-phosphate (R00772, EC 5.3.1.8). Catalysed by mannose-1-phosphate guanylyltransferase / mannose-6-phosphate isomerase: HCR_17210.
2. D-Mannose 6-phosphate <=> D-Mannose 1-phosphate (R01818, EC 5.4.2.8). Catalysed by phosphomannomutase / phosphoglucomutase: algC (HCR_01060); mannose-1-phosphate guanylyltransferase / phosphomannomutase: mpg (HCR_00500).
3. D-Mannose 1-phosphate <=> GDP-mannose. GTP + D-Mannose 1-phosphate <=> Diphosphate + GDP-mannose (R00885, EC 2.7.7.13). Catalysed by mannose-1-phosphate guanylyltransferase / mannose-6-phosphate isomerase: HCR_17210; mannose-1-phosphate guanylyltransferase / phosphomannomutase: mpg.

Reaction sequence 37:
1. L-Serine <=> O-Acetyl-L-serine. L-Serine + Acetyl-CoA <=> O-Acetyl-L-serine + CoA (R00586, EC 2.3.1.30). Catalysed by serine O-acetyltransferase: cysE-1 (HCR_05010).
2. O-Acetyl-L-serine + Hydrogen sulfide <=> L-Cysteine. O-Acetyl-L-serine + Hydrogen sulfide <=> L-Cysteine + Acetate (R00897, EC 2.5.1.47). Catalysed by cysteine synthase: cysK2 (HCR_16890).

Reaction sequence 38:
1. Acetyl-CoA <=> Acetyl phosphate. Acetyl-CoA + Orthophosphate <=> CoA + Acetyl phosphate (R00230, EC 2.3.1.8). Catalysed by phosphate acetyltransferase: pta (HCR_21760).
2. Acetyl phosphate <=> Acetate. ATP + Acetate <=> ADP + Acetyl phosphate (R00315, EC 2.7.2.1). Catalysed by acetate kinase: ackA (HCR_21770).

Reaction sequence 39:
1. GDP-mannose <=> GDP-4-dehydro-6-deoxy-D-mannose. GDP-mannose <=> GDP-4-dehydro-6-deoxy-D-mannose + H2O (R00888, EC 4.2.1.47). Catalysed by GDPmannose 4,6-dehydratase: gmd (HCR_17350).
2. GDP-4-dehydro-6-deoxy-D-mannose <=> GDP-L-fucose. GDP-L-fucose + NADP+ <=> GDP-4-dehydro-6-deoxy-D-mannose + NADPH + H+ (R05692, EC 1.1.1.271). Catalysed by GDP-L-fucose synthase: fcl (HCR_17300).

Reaction sequence 40:
1. UDP-glucose <=> UDP-glucuronate. UDP-glucose + H2O + 2 NAD+ <=> UDP-glucuronate + 2 NADH + 2 H+ (R00286, EC 1.1.1.22). Catalysed by UDPglucose 6-dehydrogenase: ugd (HCR_03420).
2. UDP-glucuronate <=> UDP-D-galacturonate (R01385, EC 5.1.3.6). Catalysed by UDP-glucuronate 4-epimerase: HCR_14770.

Reaction sequence 41 (genes listed for only part of it):
1. Acetyl-CoA <=> Pyruvate. Reaction R01196 (porA, HCR_11100, porD, HCR_11130, oorA, oorB), as in the alternative to steps 1-3 of reaction sequence 30. Alternatively: Reaction R10866 (HCR_11100, HCR_11130, porD), as in the alternative to steps 1-3 of reaction sequence 30.
2. Pyruvate <=> Phosphoenolpyruvate. ATP + Pyruvate + H2O <=> AMP + Phosphoenolpyruvate + Orthophosphate (R00199, EC 2.7.9.2). Catalysed by pyruvate, water dikinase: HCR_00760.
3. Phosphoenolpyruvate <=> Oxaloacetate. Reaction R00345. No gene is listed for this step.
Alternative to steps 2-3: Pyruvate <=> Oxaloacetate. ATP + Pyruvate + HCO3- <=> ADP + Orthophosphate + Oxaloacetate (R00344, EC 6.4.1.1). Catalysed by pyruvate carboxylase subunit B: pycB (HCR_20920).
4. Oxaloacetate <=> (S)-Malate. Reaction R00342 (mdh), as in step 7 of reaction sequence 12.
5. (S)-Malate <=> Fumarate. Reaction R01082 (HCR_04810, fumX, fumC), as in step 6 of reaction sequence 12.
6. Fumarate <=> Succinate. Reaction R02164 (frdA_1, HCR_01440, HCR_01430, HCR_01420, frdB, frdC), as in step 5 of reaction sequence 12. Alternatively: Succinate + NAD+ <=> Fumarate + NADH + H+ (R00402, EC 1.3.1.6). Catalysed by NADH-dependent fumarate reductase subunit A: frdA_2 (HCR_14220).
7. Succinate <=> Succinyl-CoA. Reaction R00405 (sucD, sucC), as in step 4 of reaction sequence 12.
8. Succinyl-CoA <=> 2-Oxoglutarate. Reaction R01197 (oorA, oorB, oorD, oorC), as in the alternative to steps 1-2 of reaction sequence 12.
9. 2-Oxoglutarate <=> Isocitrate. Isocitrate + NADP+ <=> 2-Oxoglutarate + CO2 + NADPH + H+ (R00267, EC 1.1.1.42). Catalysed by isocitrate dehydrogenase: icd (HCR_04830).
10. Isocitrate <=> cis-Aconitate. Isocitrate <=> cis-Aconitate + H2O (R01900, EC 4.2.1.3). Catalysed by aconitate hydratase 2 / 2-methylisocitrate dehydratase: acn (HCR_04900).
11. cis-Aconitate <=> Citrate. Citrate <=> cis-Aconitate + H2O (R01325, EC 4.2.1.3). Catalysed by aconitate hydratase 2 / 2-methylisocitrate dehydratase: acn.
12. Citrate <=> (3S)-Citryl-CoA. Reaction R01322. No gene is listed for this step.
13. (3S)-Citryl-CoA <=> Oxaloacetate + Acetyl-CoA. Reaction R00354. No gene is listed for this step.
Alternative to steps 12-13: Citrate <=> Acetyl-CoA. ATP + Citrate + CoA <=> ADP + Orthophosphate + Acetyl-CoA + Oxaloacetate (R00352, EC 2.3.3.8). Catalysed by ATP-citrate lyase alpha-subunit: HCR_21500; ATP-citrate lyase beta-subunit: HCR_21490.

Reaction sequence 42 (genes listed for only part of it):
1. Acetyl-CoA + Oxaloacetate <=> Citrate. Reaction R00351. No gene is listed for this step.
2. Citrate <=> Isocitrate. Reaction R01325 (acn), as in step 11 of reaction sequence 41. Then: Reaction R01900 (acn), as in step 10 of reaction sequence 41. Alternatively: Citrate <=> Isocitrate (R01324, EC 4.2.1.3). Catalysed by aconitate hydratase 2 / 2-methylisocitrate dehydratase: acn.
3. Isocitrate <=> 2-Oxoglutarate. Isocitrate + NADP+ <=> Oxalosuccinate + NADPH + H+ (R01899, EC 1.1.1.42). Catalysed by isocitrate dehydrogenase: icd. Then: Oxalosuccinate <=> 2-Oxoglutarate + CO2 (R00268, EC 1.1.1.42). Catalysed by isocitrate dehydrogenase: icd. Alternatively: Reaction R00267 (icd), as in step 9 of reaction sequence 41.
4. 2-Oxoglutarate + Enzyme N6-(lipoyl)lysine => [Dihydrolipoyllysine-residue succinyltransferase] S-succinyldihydrolipoyllysine. Reaction R00621 then R03316 or R01700. No gene is listed for this step.
5. [Dihydrolipoyllysine-residue succinyltransferase] S-succinyldihydrolipoyllysine => Succinyl-CoA + Enzyme N6-(dihydrolipoyl)lysine. Reaction R02570. No gene is listed for this step.
6. Enzyme N6-(dihydrolipoyl)lysine <=> Enzyme N6-(lipoyl)lysine. Reaction R07618 (bkdD), as in step 3 of reaction sequence 12.
Alternative to steps 4-5: 2-Oxoglutarate <=> Succinyl-CoA. Reaction R01197 (oorA, oorB, oorD, oorC), as in the alternative to steps 1-2 of reaction sequence 12.

This pathway is Metabolic pathways - Hydrogenimonas cancrithermarum.
KEGG pathway hcj01100
